Mycolic acid biosynthesis - Corynebacterium glutamicum SCgG1
KEGG pathway cgs00074
Organism: Corynebacterium glutamicum SCgG1 (Prokaryotes > Bacteria > Actinomycetota > Corynebacterium)
Projected from a reference pathway through KEGG orthologs, so not all of it need apply to this organism.
Class: Metabolism > Lipid metabolism

## Mycolic acid biosynthesis, meromycolic acid + alpha-carboxyacyl-CoA + trehalose => TMM => TDM/mAGP/GMM (module M00887, complete in this genome)
Step 1: Very-long-chain acyl-CoA => Very-long-chain alpha-carboxyacyl-CoA. ATP + Very-long-chain acyl-CoA + HCO3- <=> ADP + Orthophosphate + Very-long-chain alpha-carboxyacyl-CoA (R13256, EC 6.4.1.-). Catalysed by acetyl-CoA/propionyl-CoA/long-chain acyl-CoA carboxylase, biotin carboxylase, biotin carboxyl carrier protein: C624_04320; long-chain acyl-CoA carboxylase carboxyl transferase subunit: C624_14080; propionyl-CoA/long-chain acyl-CoA carboxylase carboxyl transferase subunit: C624_04355, C624_04360; acyl-CoA carboxylase epsilon subunit: C624_04350.
Step 2: New starting compound: Meromycolic acid => Meromycoloyl-[acp Pks13]. ATP + Meromycolic acid + Acyl-carrier protein <=> AMP + Diphosphate + Meromycoloyl-[acp Pks13] (R13274, EC 6.2.1.-). Catalysed by fatty acyl-AMP ligase FadD32: C624_14090.
Step 3: Meromycoloyl-[acp Pks13] + Very-long-chain alpha-carboxyacyl-CoA + alpha,alpha-Trehalose => Trehalose mycolic-beta-ketoester. Meromycoloyl-[acp] + Very-long-chain alpha-carboxyacyl-CoA + alpha,alpha-Trehalose <=> Trehalose mycolic-beta-ketoester + CoA + CO2 + Acyl-carrier protein (R13275). Catalysed by polyketide synthase 13: C624_14085.
Step 4: Trehalose mycolic-beta-ketoester => Trehalose monomycolate. Trehalose monomycolate + NADP+ <=> Trehalose mycolic-beta-ketoester + NADPH + H+ (R13276). Catalysed by mycolic acid reductase: C624_12155.
Step 5: Trehalose monomycolate => Trehalose dimycolate. 2 Trehalose monomycolate <=> alpha,alpha-Trehalose + Trehalose dimycolate (R13277, EC 2.3.1.122). Catalysed by diacylglycerol O-acyltransferase / trehalose O-mycolyltransferase / mycolyltransferase Ag85: C624_14115.
Step 6: From the product of step 4: Trehalose monomycolate => mAGP. Trehalose monomycolate + AGP <=> alpha,alpha-Trehalose + mAGP (R13278, EC 2.3.1.-). Catalysed by diacylglycerol O-acyltransferase / trehalose O-mycolyltransferase / mycolyltransferase Ag85: C624_14115.
Step 7: From the product of step 4: Trehalose monomycolate + D-Glucose => Glucose monomycolate. Trehalose monomycolate + D-Glucose <=> alpha,alpha-Trehalose + Glucose monomycolate (R13280, EC 2.3.1.-). Catalysed by diacylglycerol O-acyltransferase / trehalose O-mycolyltransferase / mycolyltransferase Ag85: C624_14115.

## Further reactions
- Acetyl-CoA => Malonyl-CoA. ATP + Acetyl-CoA + HCO3- <=> ADP + Orthophosphate + Malonyl-CoA (R00742, EC 6.4.1.2). Catalysed by acetyl-CoA/propionyl-CoA/long-chain acyl-CoA carboxylase, biotin carboxylase, biotin carboxyl carrier protein: C624_04320.
- Malonyl-CoA + Acyl-carrier protein => Malonyl-[acyl-carrier protein]. Malonyl-CoA + Acyl-carrier protein <=> CoA + Malonyl-[acyl-carrier protein] (R01626, EC 2.3.1.-). Catalysed by fatty acid synthase, bacteria type: C624_05095, C624_12265.
- Apo-[acyl-carrier protein] => Acyl-carrier protein. CoA + Apo-[acyl-carrier protein] <=> Adenosine 3',5'-bisphosphate + Acyl-carrier protein (R01625, EC 2.7.8.7). Catalysed by holo-[acyl-carrier protein] synthase: acpS (C624_12255); enterobactin synthetase component D / holo-[acyl-carrier protein] synthase: C624_09575.

## Other genes on the map
- /: holo-[acyl-carrier protein] synthase [EC:6.3.2.14 2.7.8.7]
- C624_10895: acyl carrier protein [K02078]

## Modules complete in this genome
- Mycolic acid biosynthesis, meromycolic acid + alpha-carboxyacyl-CoA + trehalose => TMM => TDM/mAGP/GMM (M00887)
